modelSCE_Amylase (edkerk/pcSecYeastSpecies): Reactions with no subsystem (part 36 of 132)
Organism: Saccharomyces cerevisiae S288C
21266 reactions and 874 genes.

6915. YGR209C_degradation_misfolding_c
   YGR209C_misfolding -> YGR209C_subunit  (cytoplasm)

6916. r_YGR209C_subunit_degradation
   135 H2O + 135 ATP + YGR209C_subunit -> 135 H+ + 135 phosphate + 6 L-glutamate + 5 L-methionine + 15 L-alanine + 4 L-glutamine + 135 ADP + 7 L-aspartate + 5 L-glycine + L-arginine + 2 L-asparagine + 9 L-serine + 2 L-cysteine + 5 L-isoleucine + 4 L-proline + 4 L-threonine + L-tryptophan + 4 L-tyrosine + 5 L-leucine + 9 L-lysine + 5 L-phenylalanine + 12 L-valine  (cytoplasm)

6917. YGR209C_DSB Mature (YGR209C_Mature)
   YGR209C_DSB -> YGR209C_DSB_mature  (Golgi)

6918. YGR216C_GPI_the luminal part of the protein is attached to a GPI anchor via a phosphoethanolaminethe luminal part of the protein is attached to a GPI anchor via a phosphoethanolamine_GPIR_complex (YGR216C_GPIRI_sec_GPIR_complex)
   6-O-2-O-((2-aminoethyl)phosphoryl)-alpha-D-mannosyl-(1-2)-{alpha-D-mannosyl-2-O-((2-aminoethyl)phosphoryl)-(1-2)-alpha-D-mannosyl-(1-6)-2-O-((2-aminoethyl)phosphoryl)-alpha-D-mannosyl-(1-4)-alpha-D-glucosaminyl}-O-acyl-1-phosphatidyl-1D-myo-inositol + YGR216C -> H2O + YGR216C_GPI_G1  (endoplasmic reticulum)

6919. YGR216C_GPI_removal of the unsaturated acyl chain at the sn-2 position of diacylglycerol to form lyso-GPI_Per1p (YGR216C_GPIRIII_sec_Per1p_complex)
   H2O + YGR216C_GPI_G2 -> oleate + YGR216C_GPI_G3  (endoplasmic reticulum)

6920. YGR216C_GPI_C26 saturated acyl chain is transferred to the sn-2 position_Gup1p (YGR216C_GPIRIV_sec_Gup1p_complex)
   hexacosanoyl-CoA + YGR216C_GPI_G3 -> H+ + coenzyme A + YGR216C_GPI_G4  (endoplasmic reticulum)

6921. YGR216C GPI G6 ERAD sec Dsk2p Rad23p Uba1p complex (YGR216C_ERAD7C_sec_Dsk2p_Rad23p_Uba1p_complex)
   YGR216C_GPI_G6_misf_G6 -> YGR216C_misfolding  (cytoplasm)

6922. YGR216C_degradation_misfolding_c
   YGR216C_misfolding -> YGR216C_subunit  (cytoplasm)

6923. r_YGR216C_subunit_degradation
   791 H2O + 791 ATP + YGR216C_subunit -> 791 H+ + 791 phosphate + 26 L-glutamate + 16 L-methionine + 29 L-alanine + 21 L-glutamine + 791 ADP + 16 L-aspartate + 18 L-glycine + 23 L-arginine + 40 L-asparagine + 54 L-serine + 10 L-cysteine + 11 L-histidine + 51 L-isoleucine + 27 L-proline + 30 L-threonine + 5 L-tryptophan + 35 L-tyrosine + 81 L-leucine + 36 L-lysine + 44 L-phenylalanine + 37 L-valine  (cytoplasm)

6924. YGR216C_GPI_G6 Mature (YGR216C_Mature)
   YGR216C_GPI_G6 -> YGR216C_GPI_G6_mature  (Golgi)

6925. YGR227W_degradation_misfolding_c
   YGR227W_misfolding -> YGR227W_subunit  (cytoplasm)

6926. r_YGR227W_subunit_degradation
   682 H2O + 682 ATP + YGR227W_subunit -> 682 H+ + 682 phosphate + 17 L-glutamate + 14 L-methionine + 17 L-alanine + 13 L-glutamine + 682 ADP + 10 L-aspartate + 18 L-glycine + 20 L-arginine + 22 L-asparagine + 26 L-serine + 8 L-cysteine + 11 L-histidine + 61 L-isoleucine + 34 L-proline + 43 L-threonine + 14 L-tryptophan + 27 L-tyrosine + 64 L-leucine + 25 L-lysine + 51 L-phenylalanine + 31 L-valine  (cytoplasm)

6927. YGR227W M8 GLNG Golgi N linked glycosylation I sec Och1p complex (YGR227W_GLNG_Golgi_N_linked_glycosylation_I_sec_Och1p_complex)
   3 GDP-alpha-D-mannose + YGR227W_M8 -> 3 GDP + YGR227W_M8_GNG_G1  (Golgi)

6928. YGR227W M8 GLNG Golgi N linked glycosylation II sec MPOLI complex (YGR227W_GLNG_Golgi_N_linked_glycosylation_II_sec_MPOLI_complex)
   27 GDP-alpha-D-mannose + YGR227W_M8_GNG_G1 -> 27 GDP + YGR227W_M8_GNG_G2  (Golgi)

6929. YGR227W M8 GLNG Golgi N linked glycosylation III sec MPoLII complex (YGR227W_GLNG_Golgi_N_linked_glycosylation_III_sec_MPoLII_complex)
   90 GDP-alpha-D-mannose + YGR227W_M8_GNG_G2 -> 90 GDP + YGR227W_M8_GNG_G3  (Golgi)

6930. YGR227W M8 GLNG Golgi N linked glycosylation II sec Mnn1p Mnn2p Mnn5p complex (YGR227W_GLNG_Golgi_N_linked_glycosylation_II_sec_Mnn1p_Mnn2p_Mnn5p_complex)
   3 GDP-alpha-D-mannose + YGR227W_M8_GNG_G3 -> 3 GDP + YGR227W_M8_GNG_G4  (Golgi)

6931. YGR227W_M8_GNG_G4 Mature (YGR227W_Mature)
   YGR227W_M8_GNG_G4 -> YGR227W_M8_GNG_G4_mature  (Golgi)

6932. YGR243W folding into m (YGR243W_folding_m)
   YGR243W_peptide -> YGR243W_folding  (mitochondrion)

6933. YGR243W Misfolding (YGR243W_misfold_m)
   YGR243W_folding -> YGR243W_misfolding  (mitochondrion)

6934. YGR243W Misfolding (YGR243W_degradation_misfolding_m)
   YGR243W_misfolding -> YGR243W_subunit  (mitochondrion)

6935. YGR244C folding into m (YGR244C_folding_m)
   YGR244C_peptide -> YGR244C_folding  (mitochondrion)

6936. YGR244C Misfolding (YGR244C_misfold_m)
   YGR244C_folding -> YGR244C_misfolding  (mitochondrion)

6937. YGR244C Misfolding (YGR244C_degradation_misfolding_m)
   YGR244C_misfolding -> YGR244C_subunit  (mitochondrion)

6938. YGR247W ERAD misfold sec Kar2p complex (YGR247W_misfold_ERAD_sec_Kar2p_complex)
   6 H2O + 6 ATP + YGR247W -> 6 H+ + 6 phosphate + 6 ADP + YGR247W_misf  (endoplasmic reticulum)

6939. YGR247W_ERAD2B
   YGR247W_misf -> YGR247W_misf_G1  (endoplasmic reticulum)

6940. YGR247W_ER no real function3 (YGR247W_ERAD3B)
   YGR247W_misf_G1 -> YGR247W_misf_G2  (endoplasmic reticulum)

6941. YGR247W_ER no real function4 (YGR247W_ERAD4B)
   YGR247W_misf_G2 -> YGR247W_misf_G3  (endoplasmic reticulum)

6942. YGR247W_GPImisfoldII (YGR247W_ERAD5B)
   YGR247W_misf_G3 -> YGR247W_misf_G4  (endoplasmic reticulum)

6943. YGR247W_Survaliancecplx formation of misfoled protein_Yos9p_Hrd3p_Hrd1p_Usa1p_Der1p (YGR247W_ERADL_sec_Cue1p_Ubc6p_Ubc7p_Yos9p_Hrd1p_Hrd3p_Der1p_Usa1p_complex)
   YGR247W_misf_G4 -> YGR247W_misf_G5  (endoplasmic reticulum)

6944. YGR247W_cycle_accumulation
   YGR247W_misf -> YGR247W_misf2  (endoplasmic reticulum)

6945. YGR247W cycle accumulation sec acc kar2p complex (YGR247W_cycle_accumulation_sec_acc_Kar2p_complex)
   60 H2O + 60 ATP + YGR247W_misf2 -> 60 H+ + 60 phosphate + 60 ADP + YGR247W_misfolding_acc  (endoplasmic reticulum)

6946. YGR247W ERAD sec Dsk2p Rad23p Uba1p complex (YGR247W_ERAD7C_sec_Dsk2p_Rad23p_Uba1p_complex)
   YGR247W_misf_G6 -> YGR247W_misfolding  (cytoplasm)

6947. YGR247W_degradation_misfolding_c
   YGR247W_misfolding -> YGR247W_subunit  (cytoplasm)

6948. r_YGR247W_subunit_degradation
   310 H2O + 310 ATP + YGR247W_subunit -> 310 H+ + 310 phosphate + 13 L-glutamate + 6 L-methionine + 15 L-alanine + 14 L-glutamine + 310 ADP + 11 L-aspartate + 12 L-glycine + 11 L-arginine + 9 L-asparagine + 23 L-serine + 6 L-cysteine + 8 L-histidine + 11 L-isoleucine + 12 L-proline + 9 L-threonine + 5 L-tryptophan + 6 L-tyrosine + 16 L-leucine + 13 L-lysine + 9 L-phenylalanine + 31 L-valine  (cytoplasm)

6949. YGR247W_s_COPII_normal_ERGL1A_sec_Sec12p_Sar1p_Sec23p_Sec24p_Erv29p_Bet1p_Bos1p_complex Pre budding complex forming for soluble proteins (YGR247W_COPII_normal_ERGL1A_sec_Sec12p_Sar1p_Sec23p_Sec24p_Erv29p_Bet1p_Bos1p_complex)
   H2O + GTP + YGR247W -> H+ + phosphate + GDP + YGR247W_COP_coated  (endoplasmic reticulum)

6950. YGR247W Mature (YGR247W_Mature)
   YGR247W -> YGR247W_mature  (Golgi)

6951. YGR247W mature transportFromGolgiToOthercompartment (YGR247W_transportFromGolgiToOthercompartment)
   YGR247W_mature -> YGR247W_folding  (Golgi)

6952. YGR255C folding into m (YGR255C_folding_m)
   YGR255C_peptide -> YGR255C_folding  (mitochondrion)

6953. YGR255C Misfolding (YGR255C_misfold_m)
   YGR255C_folding -> YGR255C_misfolding  (mitochondrion)

6954. YGR255C Misfolding (YGR255C_degradation_misfolding_m)
   YGR255C_misfolding -> YGR255C_subunit  (mitochondrion)

6955. YGR260W ERAD misfold sec Kar2p complex (YGR260W_misfold_ERAD_sec_Kar2p_complex)
   13 H2O + 13 ATP + YGR260W -> 13 H+ + 13 phosphate + 13 ADP + YGR260W_misf  (endoplasmic reticulum)

6956. YGR260W_ERAD2B
   YGR260W_misf -> YGR260W_misf_G1  (endoplasmic reticulum)

6957. YGR260W_ER no real function3 (YGR260W_ERAD3B)
   YGR260W_misf_G1 -> YGR260W_misf_G2  (endoplasmic reticulum)

6958. YGR260W_ER no real function4 (YGR260W_ERAD4B)
   YGR260W_misf_G2 -> YGR260W_misf_G3  (endoplasmic reticulum)

6959. YGR260W_GPImisfoldII (YGR260W_ERAD5B)
   YGR260W_misf_G3 -> YGR260W_misf_G4  (endoplasmic reticulum)

6960. YGR260W_Survaliancecplx formation of misfoled protein_Yos9p_Hrd3p_Hrd1p_Usa1p_Der1p (YGR260W_ERADL_sec_Cue1p_Ubc6p_Ubc7p_Yos9p_Hrd1p_Hrd3p_Der1p_Usa1p_complex)
   YGR260W_misf_G4 -> YGR260W_misf_G5  (endoplasmic reticulum)

6961. YGR260W_cycle_accumulation
   YGR260W_misf -> YGR260W_misf2  (endoplasmic reticulum)

6962. YGR260W cycle accumulation sec acc kar2p complex (YGR260W_cycle_accumulation_sec_acc_Kar2p_complex)
   130 H2O + 130 ATP + YGR260W_misf2 -> 130 H+ + 130 phosphate + 130 ADP + YGR260W_misfolding_acc  (endoplasmic reticulum)

6963. YGR260W ERAD sec Dsk2p Rad23p Uba1p complex (YGR260W_ERAD7C_sec_Dsk2p_Rad23p_Uba1p_complex)
   YGR260W_misf_G6 -> YGR260W_misfolding  (cytoplasm)

6964. YGR260W_degradation_misfolding_c
   YGR260W_misfolding -> YGR260W_subunit  (cytoplasm)

6965. r_YGR260W_subunit_degradation
   694 H2O + 694 ATP + YGR260W_subunit -> 694 H+ + 694 phosphate + 26 L-glutamate + 19 L-methionine + 33 L-alanine + 12 L-glutamine + 694 ADP + 25 L-aspartate + 38 L-glycine + 18 L-arginine + 22 L-asparagine + 40 L-serine + 13 L-cysteine + 7 L-histidine + 43 L-isoleucine + 20 L-proline + 30 L-threonine + 8 L-tryptophan + 25 L-tyrosine + 51 L-leucine + 31 L-lysine + 39 L-phenylalanine + 35 L-valine  (cytoplasm)

6966. YGR260W_COPII_TransM_ERGL1B_sec_Sec12p_Sar1p_Sec23p_Sec24p_Bet1p_Bos1p_complex Pre budding complex forming for soluble proteins (YGR260W_COPII_TransM_ERGL1B_sec_Sec12p_Sar1p_Sec23p_Sec24p_Bet1p_Bos1p_complex)
   H2O + GTP + YGR260W -> H+ + phosphate + GDP + YGR260W_COP_coated  (endoplasmic reticulum)

6967. YGR260W Mature (YGR260W_Mature)
   YGR260W -> YGR260W_mature  (Golgi)

6968. YGR267C folding into n (YGR267C_folding_n)
   YGR267C_peptide -> YGR267C_folding  (nucleus)

6969. YGR267C Misfolding (YGR267C_misfold_n)
   YGR267C_folding -> YGR267C_misfolding  (nucleus)

6970. YGR267C Misfolding (YGR267C_degradation_misfolding_n)
   YGR267C_misfolding -> YGR267C_subunit  (nucleus)

6971. YGR282C_degradation_misfolding_c
   YGR282C_misfolding -> YGR282C_subunit  (cytoplasm)

6972. r_YGR282C_subunit_degradation
   377 H2O + 377 ATP + YGR282C_subunit -> 377 H+ + 377 phosphate + 15 L-glutamate + 5 L-methionine + 25 L-alanine + 12 L-glutamine + 377 ADP + 24 L-aspartate + 21 L-glycine + 3 L-arginine + 16 L-asparagine + 33 L-serine + 4 L-cysteine + 2 L-histidine + 11 L-isoleucine + 6 L-proline + 22 L-threonine + 9 L-tryptophan + 12 L-tyrosine + 16 L-leucine + 16 L-lysine + 15 L-phenylalanine + 24 L-valine  (cytoplasm)

6973. YGR282C M8 GLNG Golgi N linked glycosylation I sec Och1p complex (YGR282C_GLNG_Golgi_N_linked_glycosylation_I_sec_Och1p_complex)
   2 GDP-alpha-D-mannose + YGR282C_M8 -> 2 GDP + YGR282C_M8_GNG_G1  (Golgi)

6974. YGR282C M8 GLNG Golgi N linked glycosylation II sec MPOLI complex (YGR282C_GLNG_Golgi_N_linked_glycosylation_II_sec_MPOLI_complex)
   18 GDP-alpha-D-mannose + YGR282C_M8_GNG_G1 -> 18 GDP + YGR282C_M8_GNG_G2  (Golgi)

6975. YGR282C M8 GLNG Golgi N linked glycosylation III sec MPoLII complex (YGR282C_GLNG_Golgi_N_linked_glycosylation_III_sec_MPoLII_complex)
   60 GDP-alpha-D-mannose + YGR282C_M8_GNG_G2 -> 60 GDP + YGR282C_M8_GNG_G3  (Golgi)

6976. YGR282C M8 GLNG Golgi N linked glycosylation II sec Mnn1p Mnn2p Mnn5p complex (YGR282C_GLNG_Golgi_N_linked_glycosylation_II_sec_Mnn1p_Mnn2p_Mnn5p_complex)
   2 GDP-alpha-D-mannose + YGR282C_M8_GNG_G3 -> 2 GDP + YGR282C_M8_GNG_G4  (Golgi)

6977. YGR282C_M8_GNG_G4 Mature (YGR282C_Mature)
   YGR282C_M8_GNG_G4 -> YGR282C_M8_GNG_G4_mature  (Golgi)

6978. YGR286C folding into m (YGR286C_folding_m)
   YGR286C_peptide -> YGR286C_folding  (mitochondrion)

6979. YGR286C Misfolding (YGR286C_misfold_m)
   YGR286C_folding -> YGR286C_misfolding  (mitochondrion)

6980. YGR286C Misfolding (YGR286C_degradation_misfolding_m)
   YGR286C_misfolding -> YGR286C_subunit  (mitochondrion)

6981. YGR287C folding into m (YGR287C_folding_m)
   YGR287C_peptide -> YGR287C_folding  (mitochondrion)

6982. YGR287C Misfolding (YGR287C_misfold_m)
   YGR287C_folding -> YGR287C_misfolding  (mitochondrion)

6983. YGR287C Misfolding (YGR287C_degradation_misfolding_m)
   YGR287C_misfolding -> YGR287C_subunit  (mitochondrion)

6984. YGR289C_degradation_misfolding_c
   YGR289C_misfolding -> YGR289C_subunit  (cytoplasm)

6985. r_YGR289C_subunit_degradation
   800 H2O + 800 ATP + YGR289C_subunit -> 800 H+ + 800 phosphate + 35 L-glutamate + 19 L-methionine + 55 L-alanine + 22 L-glutamine + 800 ADP + 22 L-aspartate + 49 L-glycine + 20 L-arginine + 31 L-asparagine + 53 L-serine + 14 L-cysteine + 2 L-histidine + 43 L-isoleucine + 14 L-proline + 38 L-threonine + 15 L-tryptophan + 23 L-tyrosine + 67 L-leucine + 32 L-lysine + 31 L-phenylalanine + 32 L-valine  (cytoplasm)

6986. YGR289C M8 GLNG Golgi N linked glycosylation I sec Och1p complex (YGR289C_GLNG_Golgi_N_linked_glycosylation_I_sec_Och1p_complex)
   GDP-alpha-D-mannose + YGR289C_M8 -> GDP + YGR289C_M8_GNG_G1  (Golgi)

6987. YGR289C M8 GLNG Golgi N linked glycosylation II sec MPOLI complex (YGR289C_GLNG_Golgi_N_linked_glycosylation_II_sec_MPOLI_complex)
   9 GDP-alpha-D-mannose + YGR289C_M8_GNG_G1 -> 9 GDP + YGR289C_M8_GNG_G2  (Golgi)

6988. YGR289C M8 GLNG Golgi N linked glycosylation III sec MPoLII complex (YGR289C_GLNG_Golgi_N_linked_glycosylation_III_sec_MPoLII_complex)
   30 GDP-alpha-D-mannose + YGR289C_M8_GNG_G2 -> 30 GDP + YGR289C_M8_GNG_G3  (Golgi)

6989. YGR289C M8 GLNG Golgi N linked glycosylation II sec Mnn1p Mnn2p Mnn5p complex (YGR289C_GLNG_Golgi_N_linked_glycosylation_II_sec_Mnn1p_Mnn2p_Mnn5p_complex)
   GDP-alpha-D-mannose + YGR289C_M8_GNG_G3 -> GDP + YGR289C_M8_GNG_G4  (Golgi)

6990. YGR289C_M8_GNG_G4 Mature (YGR289C_Mature)
   YGR289C_M8_GNG_G4 -> YGR289C_M8_GNG_G4_mature  (Golgi)

6991. YGR292W ERAD misfold sec Kar2p complex (YGR292W_misfold_ERAD_sec_Kar2p_complex)
   15 H2O + 15 ATP + YGR292W -> 15 H+ + 15 phosphate + 15 ADP + YGR292W_misf  (endoplasmic reticulum)

6992. YGR292W_ERAD2B
   YGR292W_misf -> YGR292W_misf_G1  (endoplasmic reticulum)

6993. YGR292W_ER no real function3 (YGR292W_ERAD3B)
   YGR292W_misf_G1 -> YGR292W_misf_G2  (endoplasmic reticulum)

6994. YGR292W_ER no real function4 (YGR292W_ERAD4B)
   YGR292W_misf_G2 -> YGR292W_misf_G3  (endoplasmic reticulum)

6995. YGR292W_GPImisfoldII (YGR292W_ERAD5B)
   YGR292W_misf_G3 -> YGR292W_misf_G4  (endoplasmic reticulum)

6996. YGR292W_Survaliancecplx formation of misfoled protein_Yos9p_Hrd3p_Hrd1p_Usa1p_Der1p (YGR292W_ERADL_sec_Cue1p_Ubc6p_Ubc7p_Yos9p_Hrd1p_Hrd3p_Der1p_Usa1p_complex)
   YGR292W_misf_G4 -> YGR292W_misf_G5  (endoplasmic reticulum)

6997. YGR292W_cycle_accumulation
   YGR292W_misf -> YGR292W_misf2  (endoplasmic reticulum)

6998. YGR292W cycle accumulation sec acc kar2p complex (YGR292W_cycle_accumulation_sec_acc_Kar2p_complex)
   150 H2O + 150 ATP + YGR292W_misf2 -> 150 H+ + 150 phosphate + 150 ADP + YGR292W_misfolding_acc  (endoplasmic reticulum)

6999. YGR292W ERAD sec Dsk2p Rad23p Uba1p complex (YGR292W_ERAD7C_sec_Dsk2p_Rad23p_Uba1p_complex)
   YGR292W_misf_G6 -> YGR292W_misfolding  (cytoplasm)

7000. YGR292W_degradation_misfolding_c
   YGR292W_misfolding -> YGR292W_subunit  (cytoplasm)

7001. r_YGR292W_subunit_degradation
   759 H2O + 759 ATP + YGR292W_subunit -> 759 H+ + 759 phosphate + 43 L-glutamate + 9 L-methionine + 25 L-alanine + 17 L-glutamine + 759 ADP + 45 L-aspartate + 37 L-glycine + 26 L-arginine + 29 L-asparagine + 44 L-serine + 5 L-cysteine + 14 L-histidine + 35 L-isoleucine + 28 L-proline + 33 L-threonine + 20 L-tryptophan + 26 L-tyrosine + 38 L-leucine + 46 L-lysine + 41 L-phenylalanine + 24 L-valine  (cytoplasm)

7002. YGR292W_s_COPII_normal_ERGL1A_sec_Sec12p_Sar1p_Sec23p_Sec24p_Erv29p_Bet1p_Bos1p_complex Pre budding complex forming for soluble proteins (YGR292W_COPII_normal_ERGL1A_sec_Sec12p_Sar1p_Sec23p_Sec24p_Erv29p_Bet1p_Bos1p_complex)
   H2O + GTP + YGR292W -> H+ + phosphate + GDP + YGR292W_COP_coated  (endoplasmic reticulum)

7003. YGR292W Mature (YGR292W_Mature)
   YGR292W -> YGR292W_mature  (Golgi)

7004. YHL003C_degradation_misfolding_c
   YHL003C_misfolding -> YHL003C_subunit  (cytoplasm)

7005. r_YHL003C_subunit_degradation
   534 H2O + 534 ATP + YHL003C_subunit -> 534 H+ + 534 phosphate + 18 L-glutamate + 14 L-methionine + 21 L-alanine + 12 L-glutamine + 534 ADP + 19 L-aspartate + 15 L-glycine + 20 L-arginine + 15 L-asparagine + 32 L-serine + 5 L-cysteine + 9 L-histidine + 25 L-isoleucine + 12 L-proline + 21 L-threonine + 11 L-tryptophan + 24 L-tyrosine + 46 L-leucine + 25 L-lysine + 36 L-phenylalanine + 32 L-valine  (cytoplasm)

7006. YHL003C M8 GLNG Golgi N linked glycosylation I sec Och1p complex (YHL003C_GLNG_Golgi_N_linked_glycosylation_I_sec_Och1p_complex)
   GDP-alpha-D-mannose + YHL003C_M8 -> GDP + YHL003C_M8_GNG_G1  (Golgi)

7007. YHL003C M8 GLNG Golgi N linked glycosylation II sec MPOLI complex (YHL003C_GLNG_Golgi_N_linked_glycosylation_II_sec_MPOLI_complex)
   9 GDP-alpha-D-mannose + YHL003C_M8_GNG_G1 -> 9 GDP + YHL003C_M8_GNG_G2  (Golgi)

7008. YHL003C M8 GLNG Golgi N linked glycosylation III sec MPoLII complex (YHL003C_GLNG_Golgi_N_linked_glycosylation_III_sec_MPoLII_complex)
   30 GDP-alpha-D-mannose + YHL003C_M8_GNG_G2 -> 30 GDP + YHL003C_M8_GNG_G3  (Golgi)

7009. YHL003C M8 GLNG Golgi N linked glycosylation II sec Mnn1p Mnn2p Mnn5p complex (YHL003C_GLNG_Golgi_N_linked_glycosylation_II_sec_Mnn1p_Mnn2p_Mnn5p_complex)
   GDP-alpha-D-mannose + YHL003C_M8_GNG_G3 -> GDP + YHL003C_M8_GNG_G4  (Golgi)

7010. YHL003C_M8_GNG_G4 Mature (YHL003C_Mature)
   YHL003C_M8_GNG_G4 -> YHL003C_M8_GNG_G4_mature  (Golgi)

7011. YHL016C ERAD misfold sec Kar2p complex (YHL016C_misfold_ERAD_sec_Kar2p_complex)
   18 H2O + 18 ATP + YHL016C -> 18 H+ + 18 phosphate + 18 ADP + YHL016C_misf  (endoplasmic reticulum)

7012. YHL016C_ERAD2B
   YHL016C_misf -> YHL016C_misf_G1  (endoplasmic reticulum)

7013. YHL016C_ER no real function3 (YHL016C_ERAD3B)
   YHL016C_misf_G1 -> YHL016C_misf_G2  (endoplasmic reticulum)

7014. YHL016C_ER no real function4 (YHL016C_ERAD4B)
   YHL016C_misf_G2 -> YHL016C_misf_G3  (endoplasmic reticulum)

7015. YHL016C_GPImisfoldII (YHL016C_ERAD5B)
   YHL016C_misf_G3 -> YHL016C_misf_G4  (endoplasmic reticulum)

7016. YHL016C_Survaliancecplx formation of misfoled protein_Yos9p_Hrd3p_Hrd1p_Usa1p_Der1p (YHL016C_ERADL_sec_Cue1p_Ubc6p_Ubc7p_Yos9p_Hrd1p_Hrd3p_Der1p_Usa1p_complex)
   YHL016C_misf_G4 -> YHL016C_misf_G5  (endoplasmic reticulum)

7017. YHL016C_cycle_accumulation
   YHL016C_misf -> YHL016C_misf2  (endoplasmic reticulum)

7018. YHL016C cycle accumulation sec acc kar2p complex (YHL016C_cycle_accumulation_sec_acc_Kar2p_complex)
   180 H2O + 180 ATP + YHL016C_misf2 -> 180 H+ + 180 phosphate + 180 ADP + YHL016C_misfolding_acc  (endoplasmic reticulum)

7019. YHL016C ERAD sec Dsk2p Rad23p Uba1p complex (YHL016C_ERAD7C_sec_Dsk2p_Rad23p_Uba1p_complex)
   YHL016C_misf_G6 -> YHL016C_misfolding  (cytoplasm)

7020. YHL016C_degradation_misfolding_c
   YHL016C_misfolding -> YHL016C_subunit  (cytoplasm)

7021. r_YHL016C_subunit_degradation
   928 H2O + 928 ATP + YHL016C_subunit -> 928 H+ + 928 phosphate + 31 L-glutamate + 26 L-methionine + 70 L-alanine + 19 L-glutamine + 928 ADP + 28 L-aspartate + 50 L-glycine + 17 L-arginine + 23 L-asparagine + 53 L-serine + 11 L-cysteine + 9 L-histidine + 56 L-isoleucine + 24 L-proline + 49 L-threonine + 12 L-tryptophan + 37 L-tyrosine + 73 L-leucine + 31 L-lysine + 38 L-phenylalanine + 58 L-valine  (cytoplasm)

7022. YHL016C_COPII_TransM_ERGL1B_sec_Sec12p_Sar1p_Sec23p_Sec24p_Bet1p_Bos1p_complex Pre budding complex forming for soluble proteins (YHL016C_COPII_TransM_ERGL1B_sec_Sec12p_Sar1p_Sec23p_Sec24p_Bet1p_Bos1p_complex)
   H2O + GTP + YHL016C -> H+ + phosphate + GDP + YHL016C_COP_coated  (endoplasmic reticulum)

7023. YHL016C Mature (YHL016C_Mature)
   YHL016C -> YHL016C_mature  (Golgi)

7024. YHL018W folding into m (YHL018W_folding_m)
   YHL018W_peptide -> YHL018W_folding  (mitochondrion)

7025. YHL018W Misfolding (YHL018W_misfold_m)
   YHL018W_folding -> YHL018W_misfolding  (mitochondrion)

7026. YHL018W Misfolding (YHL018W_degradation_misfolding_m)
   YHL018W_misfolding -> YHL018W_subunit  (mitochondrion)

7027. YHL036W ERAD misfold sec Kar2p complex (YHL036W_misfold_ERAD_sec_Kar2p_complex)
   14 H2O + 14 ATP + YHL036W -> 14 H+ + 14 phosphate + 14 ADP + YHL036W_misf  (endoplasmic reticulum)

7028. YHL036W_ERAD2B
   YHL036W_misf -> YHL036W_misf_G1  (endoplasmic reticulum)

7029. YHL036W_ER no real function3 (YHL036W_ERAD3B)
   YHL036W_misf_G1 -> YHL036W_misf_G2  (endoplasmic reticulum)

7030. YHL036W_ER no real function4 (YHL036W_ERAD4B)
   YHL036W_misf_G2 -> YHL036W_misf_G3  (endoplasmic reticulum)

7031. YHL036W_GPImisfoldII (YHL036W_ERAD5B)
   YHL036W_misf_G3 -> YHL036W_misf_G4  (endoplasmic reticulum)

7032. YHL036W_Survaliancecplx formation of misfoled protein_Yos9p_Hrd3p_Hrd1p_Usa1p_Der1p (YHL036W_ERADL_sec_Cue1p_Ubc6p_Ubc7p_Yos9p_Hrd1p_Hrd3p_Der1p_Usa1p_complex)
   YHL036W_misf_G4 -> YHL036W_misf_G5  (endoplasmic reticulum)

7033. YHL036W_cycle_accumulation
   YHL036W_misf -> YHL036W_misf2  (endoplasmic reticulum)

7034. YHL036W cycle accumulation sec acc kar2p complex (YHL036W_cycle_accumulation_sec_acc_Kar2p_complex)
   140 H2O + 140 ATP + YHL036W_misf2 -> 140 H+ + 140 phosphate + 140 ADP + YHL036W_misfolding_acc  (endoplasmic reticulum)

7035. YHL036W ERAD sec Dsk2p Rad23p Uba1p complex (YHL036W_ERAD7C_sec_Dsk2p_Rad23p_Uba1p_complex)
   YHL036W_misf_G6 -> YHL036W_misfolding  (cytoplasm)

7036. YHL036W_degradation_misfolding_c
   YHL036W_misfolding -> YHL036W_subunit  (cytoplasm)

7037. r_YHL036W_subunit_degradation
   709 H2O + 709 ATP + YHL036W_subunit -> 709 H+ + 709 phosphate + 19 L-glutamate + 14 L-methionine + 33 L-alanine + 9 L-glutamine + 709 ADP + 13 L-aspartate + 40 L-glycine + 13 L-arginine + 16 L-asparagine + 52 L-serine + 9 L-cysteine + 8 L-histidine + 47 L-isoleucine + 24 L-proline + 27 L-threonine + 10 L-tryptophan + 20 L-tyrosine + 61 L-leucine + 28 L-lysine + 51 L-phenylalanine + 53 L-valine  (cytoplasm)

7038. YHL036W_COPII_TransM_ERGL1B_sec_Sec12p_Sar1p_Sec23p_Sec24p_Bet1p_Bos1p_complex Pre budding complex forming for soluble proteins (YHL036W_COPII_TransM_ERGL1B_sec_Sec12p_Sar1p_Sec23p_Sec24p_Bet1p_Bos1p_complex)
   H2O + GTP + YHL036W -> H+ + phosphate + GDP + YHL036W_COP_coated  (endoplasmic reticulum)

7039. YHL036W Mature (YHL036W_Mature)
   YHL036W -> YHL036W_mature  (Golgi)

7040. YHR001W_A folding into m (YHR001W_A_folding_m)
   YHR001W_A_peptide -> YHR001W_A_folding  (mitochondrion)

7041. YHR001W_A Misfolding (YHR001W_A_misfold_m)
   YHR001W_A_folding -> YHR001W_A_misfolding  (mitochondrion)

7042. YHR001W_A Misfolding (YHR001W_A_degradation_misfolding_m)
   YHR001W_A_misfolding -> YHR001W_A_subunit  (mitochondrion)

7043. YHR002W folding into m (YHR002W_folding_m)
   YHR002W_peptide -> YHR002W_folding  (mitochondrion)

7044. YHR002W Misfolding (YHR002W_misfold_m)
   YHR002W_folding -> YHR002W_misfolding  (mitochondrion)

7045. YHR002W Misfolding (YHR002W_degradation_misfolding_m)
   YHR002W_misfolding -> YHR002W_subunit  (mitochondrion)

7046. YHR007C ERAD misfold sec Kar2p complex (YHR007C_misfold_ERAD_sec_Kar2p_complex)
   13 H2O + 13 ATP + YHR007C -> 13 H+ + 13 phosphate + 13 ADP + YHR007C_misf  (endoplasmic reticulum)

7047. YHR007C_ERAD2B
   YHR007C_misf -> YHR007C_misf_G1  (endoplasmic reticulum)

7048. YHR007C_ER no real function3 (YHR007C_ERAD3B)
   YHR007C_misf_G1 -> YHR007C_misf_G2  (endoplasmic reticulum)

7049. YHR007C_ER no real function4 (YHR007C_ERAD4B)
   YHR007C_misf_G2 -> YHR007C_misf_G3  (endoplasmic reticulum)

7050. YHR007C_GPImisfoldII (YHR007C_ERAD5B)
   YHR007C_misf_G3 -> YHR007C_misf_G4  (endoplasmic reticulum)

7051. YHR007C_Survaliancecplx formation of misfoled protein_Yos9p_Hrd3p_Hrd1p_Usa1p_Der1p (YHR007C_ERADL_sec_Cue1p_Ubc6p_Ubc7p_Yos9p_Hrd1p_Hrd3p_Der1p_Usa1p_complex)
   YHR007C_misf_G4 -> YHR007C_misf_G5  (endoplasmic reticulum)

7052. YHR007C_cycle_accumulation
   YHR007C_misf -> YHR007C_misf2  (endoplasmic reticulum)

7053. YHR007C cycle accumulation sec acc kar2p complex (YHR007C_cycle_accumulation_sec_acc_Kar2p_complex)
   130 H2O + 130 ATP + YHR007C_misf2 -> 130 H+ + 130 phosphate + 130 ADP + YHR007C_misfolding_acc  (endoplasmic reticulum)

7054. YHR007C ERAD sec Dsk2p Rad23p Uba1p complex (YHR007C_ERAD7C_sec_Dsk2p_Rad23p_Uba1p_complex)
   YHR007C_misf_G6 -> YHR007C_misfolding  (cytoplasm)

7055. YHR007C_degradation_misfolding_c
   YHR007C_misfolding -> YHR007C_subunit  (cytoplasm)

7056. r_YHR007C_subunit_degradation
   689 H2O + 689 ATP + YHR007C_subunit -> 689 H+ + 689 phosphate + 31 L-glutamate + 19 L-methionine + 30 L-alanine + 17 L-glutamine + 689 ADP + 25 L-aspartate + 34 L-glycine + 25 L-arginine + 18 L-asparagine + 32 L-serine + 4 L-cysteine + 18 L-histidine + 33 L-isoleucine + 30 L-proline + 28 L-threonine + 7 L-tryptophan + 29 L-tyrosine + 52 L-leucine + 37 L-lysine + 27 L-phenylalanine + 35 L-valine  (cytoplasm)

7057. YHR007C_COPII_TransM_ERGL1B_sec_Sec12p_Sar1p_Sec23p_Sec24p_Bet1p_Bos1p_complex Pre budding complex forming for soluble proteins (YHR007C_COPII_TransM_ERGL1B_sec_Sec12p_Sar1p_Sec23p_Sec24p_Bet1p_Bos1p_complex)
   H2O + GTP + YHR007C -> H+ + phosphate + GDP + YHR007C_COP_coated  (endoplasmic reticulum)

7058. YHR007C Mature (YHR007C_Mature)
   YHR007C -> YHR007C_mature  (Golgi)

7059. YHR008C folding into m (YHR008C_folding_m)
   YHR008C_peptide -> YHR008C_folding  (mitochondrion)

7060. YHR008C Misfolding (YHR008C_misfold_m)
   YHR008C_folding -> YHR008C_misfolding  (mitochondrion)

7061. YHR008C Misfolding (YHR008C_degradation_misfolding_m)
   YHR008C_misfolding -> YHR008C_subunit  (mitochondrion)

7062. YHR011W folding into m (YHR011W_folding_m)
   YHR011W_peptide -> YHR011W_folding  (mitochondrion)

7063. YHR011W Misfolding (YHR011W_misfold_m)
   YHR011W_folding -> YHR011W_misfolding  (mitochondrion)

7064. YHR011W Misfolding (YHR011W_degradation_misfolding_m)
   YHR011W_misfolding -> YHR011W_subunit  (mitochondrion)

7065. YHR037W folding into m (YHR037W_folding_m)
   YHR037W_peptide -> YHR037W_folding  (mitochondrion)

7066. YHR037W Misfolding (YHR037W_misfold_m)
   YHR037W_folding -> YHR037W_misfolding  (mitochondrion)

7067. YHR037W Misfolding (YHR037W_degradation_misfolding_m)
   YHR037W_misfolding -> YHR037W_subunit  (mitochondrion)

7068. YHR039C A ERAD misfold sec Kar2p complex (YHR039C_A_misfold_ERAD_sec_Kar2p_complex)
   3 H2O + 3 ATP + YHR039C_A -> 3 H+ + 3 phosphate + 3 ADP + YHR039C_A_misf  (endoplasmic reticulum)

7069. YHR039C_A_ERAD2B
   YHR039C_A_misf -> YHR039C_A_misf_G1  (endoplasmic reticulum)

7070. YHR039C_A_ER no real function3 (YHR039C_A_ERAD3B)
   YHR039C_A_misf_G1 -> YHR039C_A_misf_G2  (endoplasmic reticulum)

7071. YHR039C_A_ER no real function4 (YHR039C_A_ERAD4B)
   YHR039C_A_misf_G2 -> YHR039C_A_misf_G3  (endoplasmic reticulum)

7072. YHR039C A GPImisfoldII (YHR039C_A_ERAD5B)
   YHR039C_A_misf_G3 -> YHR039C_A_misf_G4  (endoplasmic reticulum)

7073. YHR039C_A_Survaliancecplx formation of misfoled protein_Yos9p_Hrd3p_Hrd1p_Usa1p_Der1p (YHR039C_A_ERADL_sec_Cue1p_Ubc6p_Ubc7p_Yos9p_Hrd1p_Hrd3p_Der1p_Usa1p_complex)
   YHR039C_A_misf_G4 -> YHR039C_A_misf_G5  (endoplasmic reticulum)

7074. YHR039C_A_cycle_accumulation
   YHR039C_A_misf -> YHR039C_A_misf2  (endoplasmic reticulum)

7075. YHR039C A cycle accumulation sec acc kar2p complex (YHR039C_A_cycle_accumulation_sec_acc_Kar2p_complex)
   30 H2O + 30 ATP + YHR039C_A_misf2 -> 30 H+ + 30 phosphate + 30 ADP + YHR039C_A_misfolding_acc  (endoplasmic reticulum)

7076. YHR039C A ERAD sec Dsk2p Rad23p Uba1p complex (YHR039C_A_ERAD7C_sec_Dsk2p_Rad23p_Uba1p_complex)
   YHR039C_A_misf_G6 -> YHR039C_A_misfolding  (cytoplasm)

7077. YHR039C_A_degradation_misfolding_c
   YHR039C_A_misfolding -> YHR039C_A_subunit  (cytoplasm)

7078. r_YHR039C_A_subunit_degradation
   148 H2O + 148 ATP + YHR039C_A_subunit -> 148 H+ + 148 phosphate + 15 L-glutamate + 2 L-methionine + 14 L-alanine + 7 L-glutamine + 148 ADP + 6 L-aspartate + 6 L-glycine + 2 L-arginine + 3 L-asparagine + 4 L-serine + 2 L-histidine + 10 L-isoleucine + L-proline + 3 L-threonine + 2 L-tyrosine + 8 L-leucine + 22 L-lysine + L-phenylalanine + 7 L-valine  (cytoplasm)

7079. YHR039C_A_s_COPII_normal_ERGL1A_sec_Sec12p_Sar1p_Sec23p_Sec24p_Erv29p_Bet1p_Bos1p_complex Pre budding complex forming for soluble proteins (YHR039C_A_COPII_normal_ERGL1A_sec_Sec12p_Sar1p_Sec23p_Sec24p_Erv29p_Bet1p_Bos1p_complex)
   H2O + GTP + YHR039C_A -> H+ + phosphate + GDP + YHR039C_A_COP_coated  (endoplasmic reticulum)

7080. YHR039C_A Mature (YHR039C_A_Mature)
   YHR039C_A -> YHR039C_A_mature  (Golgi)

7081. YHR042W ERAD misfold sec Kar2p complex (YHR042W_misfold_ERAD_sec_Kar2p_complex)
   17 H2O + 17 ATP + YHR042W -> 17 H+ + 17 phosphate + 17 ADP + YHR042W_misf  (endoplasmic reticulum)

7082. YHR042W_ERAD2B
   YHR042W_misf -> YHR042W_misf_G1  (endoplasmic reticulum)

7083. YHR042W_ER no real function3 (YHR042W_ERAD3B)
   YHR042W_misf_G1 -> YHR042W_misf_G2  (endoplasmic reticulum)

7084. YHR042W_ER no real function4 (YHR042W_ERAD4B)
   YHR042W_misf_G2 -> YHR042W_misf_G3  (endoplasmic reticulum)

7085. YHR042W_GPImisfoldII (YHR042W_ERAD5B)
   YHR042W_misf_G3 -> YHR042W_misf_G4  (endoplasmic reticulum)

7086. YHR042W_Survaliancecplx formation of misfoled protein_Yos9p_Hrd3p_Hrd1p_Usa1p_Der1p (YHR042W_ERADL_sec_Cue1p_Ubc6p_Ubc7p_Yos9p_Hrd1p_Hrd3p_Der1p_Usa1p_complex)
   YHR042W_misf_G4 -> YHR042W_misf_G5  (endoplasmic reticulum)

7087. YHR042W_cycle_accumulation
   YHR042W_misf -> YHR042W_misf2  (endoplasmic reticulum)

7088. YHR042W cycle accumulation sec acc kar2p complex (YHR042W_cycle_accumulation_sec_acc_Kar2p_complex)
   170 H2O + 170 ATP + YHR042W_misf2 -> 170 H+ + 170 phosphate + 170 ADP + YHR042W_misfolding_acc  (endoplasmic reticulum)

7089. YHR042W ERAD sec Dsk2p Rad23p Uba1p complex (YHR042W_ERAD7C_sec_Dsk2p_Rad23p_Uba1p_complex)
   YHR042W_misf_G6 -> YHR042W_misfolding  (cytoplasm)

7090. YHR042W_degradation_misfolding_c
   YHR042W_misfolding -> YHR042W_subunit  (cytoplasm)

7091. r_YHR042W_subunit_degradation
   871 H2O + 871 ATP + YHR042W_subunit -> 871 H+ + 871 phosphate + 42 L-glutamate + 13 L-methionine + 46 L-alanine + 22 L-glutamine + 871 ADP + 45 L-aspartate + 41 L-glycine + 21 L-arginine + 43 L-asparagine + 54 L-serine + 4 L-cysteine + 12 L-histidine + 36 L-isoleucine + 35 L-proline + 36 L-threonine + 5 L-tryptophan + 27 L-tyrosine + 62 L-leucine + 44 L-lysine + 35 L-phenylalanine + 48 L-valine  (cytoplasm)

7092. YHR042W_COPII_TransM_ERGL1B_sec_Sec12p_Sar1p_Sec23p_Sec24p_Bet1p_Bos1p_complex Pre budding complex forming for soluble proteins (YHR042W_COPII_TransM_ERGL1B_sec_Sec12p_Sar1p_Sec23p_Sec24p_Bet1p_Bos1p_complex)
   H2O + GTP + YHR042W -> H+ + phosphate + GDP + YHR042W_COP_coated  (endoplasmic reticulum)

7093. YHR042W Mature (YHR042W_Mature)
   YHR042W -> YHR042W_mature  (Golgi)

7094. YHR043C folding into n (YHR043C_folding_n)
   YHR043C_peptide -> YHR043C_folding  (nucleus)

7095. YHR043C Misfolding (YHR043C_misfold_n)
   YHR043C_folding -> YHR043C_misfolding  (nucleus)

7096. YHR043C Misfolding (YHR043C_degradation_misfolding_n)
   YHR043C_misfolding -> YHR043C_subunit  (nucleus)

7097. YHR051W folding into m (YHR051W_folding_m)
   YHR051W_peptide -> YHR051W_folding  (mitochondrion)

7098. YHR051W Misfolding (YHR051W_misfold_m)
   YHR051W_folding -> YHR051W_misfolding  (mitochondrion)

7099. YHR051W Misfolding (YHR051W_degradation_misfolding_m)
   YHR051W_misfolding -> YHR051W_subunit  (mitochondrion)

7100. YHR067W folding into m (YHR067W_folding_m)
   YHR067W_peptide -> YHR067W_folding  (mitochondrion)

7101. YHR067W Misfolding (YHR067W_misfold_m)
   YHR067W_folding -> YHR067W_misfolding  (mitochondrion)

7102. YHR067W Misfolding (YHR067W_degradation_misfolding_m)
   YHR067W_misfolding -> YHR067W_subunit  (mitochondrion)

7103. YHR072W ERAD misfold sec Kar2p complex (YHR072W_misfold_ERAD_sec_Kar2p_complex)
   18 H2O + 18 ATP + YHR072W -> 18 H+ + 18 phosphate + 18 ADP + YHR072W_misf  (endoplasmic reticulum)

7104. YHR072W_ERAD2B
   YHR072W_misf -> YHR072W_misf_G1  (endoplasmic reticulum)

7105. YHR072W_ER no real function3 (YHR072W_ERAD3B)
   YHR072W_misf_G1 -> YHR072W_misf_G2  (endoplasmic reticulum)

7106. YHR072W_ER no real function4 (YHR072W_ERAD4B)
   YHR072W_misf_G2 -> YHR072W_misf_G3  (endoplasmic reticulum)

7107. YHR072W_GPImisfoldII (YHR072W_ERAD5B)
   YHR072W_misf_G3 -> YHR072W_misf_G4  (endoplasmic reticulum)

7108. YHR072W_Survaliancecplx formation of misfoled protein_Yos9p_Hrd3p_Hrd1p_Usa1p_Der1p (YHR072W_ERADL_sec_Cue1p_Ubc6p_Ubc7p_Yos9p_Hrd1p_Hrd3p_Der1p_Usa1p_complex)
   YHR072W_misf_G4 -> YHR072W_misf_G5  (endoplasmic reticulum)

7109. YHR072W_cycle_accumulation
   YHR072W_misf -> YHR072W_misf2  (endoplasmic reticulum)

7110. YHR072W cycle accumulation sec acc kar2p complex (YHR072W_cycle_accumulation_sec_acc_Kar2p_complex)
   180 H2O + 180 ATP + YHR072W_misf2 -> 180 H+ + 180 phosphate + 180 ADP + YHR072W_misfolding_acc  (endoplasmic reticulum)

7111. YHR072W ERAD sec Dsk2p Rad23p Uba1p complex (YHR072W_ERAD7C_sec_Dsk2p_Rad23p_Uba1p_complex)
   YHR072W_misf_G6 -> YHR072W_misfolding  (cytoplasm)

7112. YHR072W_degradation_misfolding_c
   YHR072W_misfolding -> YHR072W_subunit  (cytoplasm)

7113. r_YHR072W_subunit_degradation
   950 H2O + 950 ATP + YHR072W_subunit -> 950 H+ + 950 phosphate + 51 L-glutamate + 16 L-methionine + 45 L-alanine + 21 L-glutamine + 950 ADP + 30 L-aspartate + 48 L-glycine + 31 L-arginine + 28 L-asparagine + 51 L-serine + 15 L-cysteine + 20 L-histidine + 42 L-isoleucine + 41 L-proline + 43 L-threonine + 17 L-tryptophan + 40 L-tyrosine + 66 L-leucine + 41 L-lysine + 42 L-phenylalanine + 44 L-valine  (cytoplasm)

7114. YHR072W_s_COPII_normal_ERGL1A_sec_Sec12p_Sar1p_Sec23p_Sec24p_Erv29p_Bet1p_Bos1p_complex Pre budding complex forming for soluble proteins (YHR072W_COPII_normal_ERGL1A_sec_Sec12p_Sar1p_Sec23p_Sec24p_Erv29p_Bet1p_Bos1p_complex)
   H2O + GTP + YHR072W -> H+ + phosphate + GDP + YHR072W_COP_coated  (endoplasmic reticulum)

7115. YHR072W Mature (YHR072W_Mature)
   YHR072W -> YHR072W_mature  (Golgi)

7116. YHR072W_mature_GLER3_final demand (YHR072W_GLER3_Final_demand)
   YHR072W_mature -> YHR072W_folding  (endoplasmic reticulum)

7117. YHR074W folding into n (YHR074W_folding_n)
   YHR074W_peptide -> YHR074W_folding  (nucleus)

7118. YHR074W Misfolding (YHR074W_misfold_n)
   YHR074W_folding -> YHR074W_misfolding  (nucleus)

7119. YHR074W Misfolding (YHR074W_degradation_misfolding_n)
   YHR074W_misfolding -> YHR074W_subunit  (nucleus)

7120. YHR079C_degradation_misfolding_c
   YHR079C_misfolding -> YHR079C_subunit  (cytoplasm)

7121. r_YHR079C_subunit_degradation
   1426 H2O + 1426 ATP + YHR079C_subunit -> 1426 H+ + 1426 phosphate + 72 L-glutamate + 25 L-methionine + 40 L-alanine + 33 L-glutamine + 1426 ADP + 72 L-aspartate + 54 L-glycine + 57 L-arginine + 68 L-asparagine + 114 L-serine + 13 L-cysteine + 25 L-histidine + 80 L-isoleucine + 54 L-proline + 48 L-threonine + 8 L-tryptophan + 39 L-tyrosine + 118 L-leucine + 72 L-lysine + 51 L-phenylalanine + 55 L-valine  (cytoplasm)

7122. YHR079C M8 GLNG Golgi N linked glycosylation I sec Och1p complex (YHR079C_GLNG_Golgi_N_linked_glycosylation_I_sec_Och1p_complex)
   4 GDP-alpha-D-mannose + YHR079C_M8 -> 4 GDP + YHR079C_M8_GNG_G1  (Golgi)

7123. YHR079C M8 GLNG Golgi N linked glycosylation II sec MPOLI complex (YHR079C_GLNG_Golgi_N_linked_glycosylation_II_sec_MPOLI_complex)
   36 GDP-alpha-D-mannose + YHR079C_M8_GNG_G1 -> 36 GDP + YHR079C_M8_GNG_G2  (Golgi)

7124. YHR079C M8 GLNG Golgi N linked glycosylation III sec MPoLII complex (YHR079C_GLNG_Golgi_N_linked_glycosylation_III_sec_MPoLII_complex)
   120 GDP-alpha-D-mannose + YHR079C_M8_GNG_G2 -> 120 GDP + YHR079C_M8_GNG_G3  (Golgi)

7125. YHR079C M8 GLNG Golgi N linked glycosylation II sec Mnn1p Mnn2p Mnn5p complex (YHR079C_GLNG_Golgi_N_linked_glycosylation_II_sec_Mnn1p_Mnn2p_Mnn5p_complex)
   4 GDP-alpha-D-mannose + YHR079C_M8_GNG_G3 -> 4 GDP + YHR079C_M8_GNG_G4  (Golgi)

7126. YHR079C_M8_GNG_G4 Mature (YHR079C_Mature)
   YHR079C_M8_GNG_G4 -> YHR079C_M8_GNG_G4_mature  (Golgi)

7127. YHR091C folding into m (YHR091C_folding_m)
   YHR091C_peptide -> YHR091C_folding  (mitochondrion)

7128. YHR091C Misfolding (YHR091C_misfold_m)
   YHR091C_folding -> YHR091C_misfolding  (mitochondrion)

7129. YHR091C Misfolding (YHR091C_degradation_misfolding_m)
   YHR091C_misfolding -> YHR091C_subunit  (mitochondrion)

7130. YHR092C_degradation_misfolding_c
   YHR092C_misfolding -> YHR092C_subunit  (cytoplasm)

7131. r_YHR092C_subunit_degradation
   748 H2O + 748 ATP + YHR092C_subunit -> 748 H+ + 748 phosphate + 28 L-glutamate + 21 L-methionine + 41 L-alanine + 14 L-glutamine + 748 ADP + 21 L-aspartate + 53 L-glycine + 18 L-arginine + 22 L-asparagine + 40 L-serine + 13 L-cysteine + 5 L-histidine + 43 L-isoleucine + 22 L-proline + 36 L-threonine + 13 L-tryptophan + 26 L-tyrosine + 39 L-leucine + 29 L-lysine + 42 L-phenylalanine + 51 L-valine  (cytoplasm)

7132. YHR092C M8 GLNG Golgi N linked glycosylation I sec Och1p complex (YHR092C_GLNG_Golgi_N_linked_glycosylation_I_sec_Och1p_complex)
   GDP-alpha-D-mannose + YHR092C_M8 -> GDP + YHR092C_M8_GNG_G1  (Golgi)

7133. YHR092C M8 GLNG Golgi N linked glycosylation II sec MPOLI complex (YHR092C_GLNG_Golgi_N_linked_glycosylation_II_sec_MPOLI_complex)
   9 GDP-alpha-D-mannose + YHR092C_M8_GNG_G1 -> 9 GDP + YHR092C_M8_GNG_G2  (Golgi)

7134. YHR092C M8 GLNG Golgi N linked glycosylation III sec MPoLII complex (YHR092C_GLNG_Golgi_N_linked_glycosylation_III_sec_MPoLII_complex)
   30 GDP-alpha-D-mannose + YHR092C_M8_GNG_G2 -> 30 GDP + YHR092C_M8_GNG_G3  (Golgi)

7135. YHR092C M8 GLNG Golgi N linked glycosylation II sec Mnn1p Mnn2p Mnn5p complex (YHR092C_GLNG_Golgi_N_linked_glycosylation_II_sec_Mnn1p_Mnn2p_Mnn5p_complex)
   GDP-alpha-D-mannose + YHR092C_M8_GNG_G3 -> GDP + YHR092C_M8_GNG_G4  (Golgi)

7136. YHR092C_M8_GNG_G4 Mature (YHR092C_Mature)
   YHR092C_M8_GNG_G4 -> YHR092C_M8_GNG_G4_mature  (Golgi)

7137. YHR094C_degradation_misfolding_c
   YHR094C_misfolding -> YHR094C_subunit  (cytoplasm)